Nostoc-punctiforme (paromita98/RECONSTRUCTION-OF-GENOME-SCALE-METABOLIC-MODEL): polyphosphate metabolism
Organism: Nostoc punctiforme
3 reactions and 1 gene.

1. polyphosphate kinase, EC 2.7.4.1
   PPi + ATP ⇌ ADP + Triphosphate  (cytosol)
   Genes: NC_010628_1_7117773_7119794

2. Guanosine 3'-diphosphate 5'-triphosphate 5'-phosphohydrolase, EC 3.6.1.11
   H2O + Guanosine 5'-triphosphate,3'-diphosphate → Phosphate + H+ + Guanosine 3',5'-bis(diphosphate)  (cytosol)

3. polyphosphate kinase, EC 2.7.4.1
   Phosphate + ATP → PPi + ADP  (cytosol)
   Genes: NC_010628_1_7117773_7119794